# Viral life cycle - HIV-1 - Aeromonas hydrophila AH10
KEGG pathway ahi03250
Organism: Aeromonas hydrophila AH10 (Prokaryotes > Bacteria > other Gammaproteobacteria > Aeromonas)
Derived from the reference map by orthology, which does not show that the pathway is active here.
Class: Genetic Information Processing > Information processing in viruses

[Genes]
VU14_17020: peptidylprolyl isomerase [K03767; EC 5.2.1.8]
